blankName (saracardoso/Metabolic_Models): Beta oxidation of unsaturated fatty acids (n-7) (mitochondrial)
Organism: Homo sapiens
17 reactions and 14 genes.

1. MAR03240, EC 1.3.8.7, 1.3.8.8, 1.3.8.9, 1.3.99.-
   (13Z)-eicosenoyl-CoA + FAD -> FADH2 + trans,cis-2,13-eicosadienoyl-CoA  (mitochondria)
   Genes: ACADVL or ACADL or ACADM or ACAD9

2. MAR03241, EC 4.2.1.17
   H2O + trans,cis-2,13-eicosadienoyl-CoA -> 3(S)-hydroxy-13-cis-eicosenoyl-CoA  (mitochondria)
   Genes: HADHA and EHHADH and ECHS1

3. MAR03242, EC 1.1.1.35, 1.1.1.211
   3(S)-hydroxy-13-cis-eicosenoyl-CoA + NAD+ -> 3-oxo-13-cis-eicosenoyl-CoA + H+ + NADH  (mitochondria)
   Genes: HSD17B10 and HADHA and HADH

4. MAR03243, EC 2.3.1.16, 1.1.1.211
   3-oxo-13-cis-eicosenoyl-CoA + CoA -> acetyl-CoA + cis-vaccenoyl-CoA  (mitochondria)
   Genes: HADHA and HADHB and ACAA2

5. MAR03244, EC 1.3.8.7, 1.3.8.8, 1.3.8.9, 1.3.99.-
   cis-vaccenoyl-CoA + FAD -> FADH2 + trans,cis-octadeca-2,11-dienoyl-CoA  (mitochondria)
   Genes: ACADVL or ACADL or ACADM or ACAD9

6. MAR03245, EC 4.2.1.17
   H2O + trans,cis-octadeca-2,11-dienoyl-CoA -> (S)-3-hydroxy-11-cis-octadecenoyl-CoA  (mitochondria)
   Genes: HADHA and EHHADH and ECHS1

7. MAR03246, EC 1.1.1.35, 1.1.1.211
   (S)-3-hydroxy-11-cis-octadecenoyl-CoA + NAD+ -> 3-oxo-11-cis-octadecenoyl-CoA + H+ + NADH  (mitochondria)
   Genes: HSD17B10 and HADHA and HADH

8. MAR03247, EC 2.3.1.16, 1.1.1.211
   3-oxo-11-cis-octadecenoyl-CoA + CoA -> acetyl-CoA + palmitoleoyl-CoA  (mitochondria)
   Genes: HADHA and HADHB and ACAA2

9. MAR03250, EC 1.3.8.7, 1.3.8.8, 1.3.8.9, 1.3.99.-
   FAD + palmitoleoyl-CoA -> FADH2 + trans,cis-hexadeca-2,9-dienoyl-CoA  (mitochondria)
   Genes: ACADVL or ACADL or ACADM or ACAD9
   Evidence: PMID 1047780, 8973539, 11135616

10. MAR03252, EC 4.2.1.17
   H2O + trans,cis-hexadeca-2,9-dienoyl-CoA -> (S)-3-hydroxypalmitoleoyl-CoA  (mitochondria)
   Genes: HADHA and EHHADH and ECHS1
   Evidence: PMID 9920399, 10407780, 9568246, 7923814

11. MAR03254, EC 1.1.1.35, 1.1.1.211
   (S)-3-hydroxypalmitoleoyl-CoA + NAD+ -> 3-oxopalmitoleoyl-CoA + H+ + NADH  (mitochondria)
   Genes: HSD17B10 and HADHA and HADH
   Evidence: PMID 7923814, 8319713, 11427448, 9920399

12. MAR03256, EC 2.3.1.16, 1.1.1.211
   3-oxopalmitoleoyl-CoA + CoA -> (7Z)-tetradecenoyl-CoA + acetyl-CoA  (mitochondria)
   Genes: HADHA and HADHB and ACAA2
   Evidence: PMID 7923814, 9920399, 9568246

13. MAR03258, EC 1.3.8.7, 1.3.8.8, 1.3.8.9, 1.3.99.-
   (7Z)-tetradecenoyl-CoA + FAD -> FADH2 + trans,cis-myristo-2,7-dienoyl-CoA  (mitochondria)
   Genes: ACADVL or ACADL or ACADM or ACAD9
   Evidence: PMID 1047780, 8973539, 11135616

14. MAR03260, EC 4.2.1.17
   H2O + trans,cis-myristo-2,7-dienoyl-CoA -> cis-(3S)-hydroxytetradec-7-enoyl-CoA  (mitochondria)
   Genes: HADHA and EHHADH and ECHS1
   Evidence: PMID 9568246, 7923814, 9920399, 10407780

15. MAR03262, EC 1.1.1.35, 1.1.1.211
   cis-(3S)-hydroxytetradec-7-enoyl-CoA + NAD+ -> 3-oxomyrist-7-enoyl-CoA + H+ + NADH  (mitochondria)
   Genes: HSD17B10 and HADHA and HADH
   Evidence: PMID 8319713, 11427448, 9920399, 7923814

16. MAR03264, EC 2.3.1.16, 1.1.1.211
   3-oxomyrist-7-enoyl-CoA + CoA -> (5Z)-dodecenoyl-CoA + acetyl-CoA  (mitochondria)
   Genes: HADHA and HADHB and ACAA2
   Evidence: PMID 9920399, 9568246, 7923814

17. MAR03272, EC 5.3.3.8, 5.3.3.-
   (2E)-dodecenoyl-CoA <-> (5Z)-dodecenoyl-CoA  (mitochondria)
   Genes: ECH1 or ECI1 or ECI2
   Evidence: PMID 8486162